Cholesterol metabolism in Enterococcus faecalis SS 7
Subsystem of AGORA2 Enterococcus faecalis SS 7, a genome-scale metabolic model of Enterococcus faecalis SS 7, version 2.01. It holds 4 reactions and 5 genes.

- Dimethylallyl diphosphate + Isopentenyl diphosphate -> Geranyl diphosphate + Diphosphate in the cytosol. Dimethylallyltranstransferase (EC 2.5.1.1), encoded by unknown gene and WO3_RS07985 and unknown genes.
- Geranyl diphosphate + Isopentenyl diphosphate -> Farnesyl diphosphate + Diphosphate in the cytosol. Geranyltranstransferase (EC 2.5.1.10), encoded by unknown genes and WO3_RS07985 and unknown gene.
- Farnesyl diphosphate + Isopentenyl diphosphate -> 2-trans,6-trans,10-trans-geranylgeranyl diphosphate(3-) + Diphosphate in the cytosol. Farnesyltranstransferase (EC 2.5.1.29), encoded by (WO3_RS12710 or WO3_RS17655) or WO3_RS17650.
- Farnesyl diphosphate + Isopentenyl diphosphate -> Diphosphate + trans,trans,cis-Geranylgeranyl diphosphate in the cytosol. Farnesyltranstransferase (Trans, Trans, Cis-Geranylgeranyl Diphosphate-Generating) (EC 2.5.1.-), encoded by WO3_RS14150.

Genes: WO3_RS07985, WO3_RS12710, WO3_RS17655, WO3_RS17650, WO3_RS14150